Model Exported from COBRA Toolbox (emilpaulitz/PCM): SLIME pseudo reaction (part 2 of 2)
Organism: an organism or community that the file does not name
210 reactions.

reaction | equation | compartment | EC | gene rule | PMID
SLIMEr_1286: SLIME reaction | [GL0301] TG(16:1(7Z)/16:1(7Z)/16:1(7Z)) [plastoglobuli] → 3 FA 16:1(7Z) chain [chloroplast] + TG backbone [chloroplast] | several | - | - | -
SLIMEr_1287: SLIME reaction | [GL0301] TG(16:0/16:0/16:3(7Z,10Z,13Z)) [plastoglobuli] → 2 FA 16:0 chain [chloroplast] + FA 16:3(7Z,10Z,13Z) chain [chloroplast] + TG backbone [chloroplast] | several | - | - | -
SLIMEr_1288: SLIME reaction | [GL0301] TG(16:2(7Z,10Z)/16:2(7Z,10Z)/16:0) [plastoglobuli] → FA 16:0 chain [chloroplast] + 2 FA 16:2(7Z,10Z) chain [chloroplast] + TG backbone [chloroplast] | several | - | - | -
SLIMEr_1289: SLIME reaction | [GL0301] TG(16:1(7Z)_16:1(7Z)_16:2(7Z,10Z)) [plastoglobuli] → 2 FA 16:1(7Z) chain [chloroplast] + FA 16:2(7Z,10Z) chain [chloroplast] + TG backbone [chloroplast] | several | - | - | -
SLIMEr_1290: SLIME reaction | [GL0301] TG(16:1(7Z)/16:0/16:3(7Z,10Z,13Z)) [plastoglobuli] → FA 16:0 chain [chloroplast] + FA 16:1(7Z) chain [chloroplast] + FA 16:3(7Z,10Z,13Z) chain [chloroplast] + TG backbone [chloroplast] | several | - | - | -
SLIMEr_1291: SLIME reaction | [GL0301] TG(16:2(7Z,10Z)/16:3(7Z,10Z,13Z)/16:0) [plastoglobuli] → FA 16:0 chain [chloroplast] + FA 16:2(7Z,10Z) chain [chloroplast] + FA 16:3(7Z,10Z,13Z) chain [chloroplast] + TG backbone [chloroplast] | several | - | - | -
SLIMEr_1292: SLIME reaction | [GL0301] TG(16:1(7Z)_16:2(7Z,10Z)_16:2(7Z,10Z)) [plastoglobuli] → FA 16:1(7Z) chain [chloroplast] + 2 FA 16:2(7Z,10Z) chain [chloroplast] + TG backbone [chloroplast] | several | - | - | -
SLIMEr_1293: SLIME reaction | [GL0301] TG(16:1(7Z)/16:1(7Z)/16:3(7Z,10Z,13Z)) [plastoglobuli] → 2 FA 16:1(7Z) chain [chloroplast] + FA 16:3(7Z,10Z,13Z) chain [chloroplast] + TG backbone [chloroplast] | several | - | - | -
SLIMEr_1294: SLIME reaction | [GL0301] TG(16:1(7Z)_16:2(7Z,10Z)_16:3(7Z,10Z,13Z)) [plastoglobuli] → FA 16:1(7Z) chain [chloroplast] + FA 16:2(7Z,10Z) chain [chloroplast] + FA 16:3(7Z,10Z,13Z) chain [chloroplast] + TG backbone [chloroplast] | several | - | - | -
SLIMEr_1295: SLIME reaction | [GL0301] TG(16:2(7Z,10Z)/16:2(7Z,10Z)/16:2(7Z,10Z)) [plastoglobuli] → 3 FA 16:2(7Z,10Z) chain [chloroplast] + TG backbone [chloroplast] | several | - | - | -
SLIMEr_1296: SLIME reaction | [GL0301] TG(16:2(7Z,10Z)_16:2(7Z,10Z)_16:3(7Z,10Z,13Z)) [plastoglobuli] → 2 FA 16:2(7Z,10Z) chain [chloroplast] + FA 16:3(7Z,10Z,13Z) chain [chloroplast] + TG backbone [chloroplast] | several | - | - | -
SLIMEr_1297: SLIME reaction | [GL0301] TG(16:2(7Z,10Z)/16:3(7Z,10Z,13Z)/16:3(7Z,10Z,13Z)) [plastoglobuli] → FA 16:2(7Z,10Z) chain [chloroplast] + 2 FA 16:3(7Z,10Z,13Z) chain [chloroplast] + TG backbone [chloroplast] | several | - | - | -
SLIMEr_1299: SLIME reaction | [GL0301] TG(16:0/16:0/18:0) [plastoglobuli] → 2 FA 16:0 chain [chloroplast] + FA 18:0 chain [chloroplast] + TG backbone [chloroplast] | several | - | - | -
SLIMEr_1301: SLIME reaction | [GL0301] TG(16:0_16:0_18:1(9Z)) [plastoglobuli] → 2 FA 16:0 chain [chloroplast] + FA 18:1(9Z) chain [chloroplast] + TG backbone [chloroplast] | several | - | - | -
SLIMEr_1302: SLIME reaction | [GL0301] TG(16:1(7Z)/16:0/18:0) [plastoglobuli] → FA 16:0 chain [chloroplast] + FA 16:1(7Z) chain [chloroplast] + FA 18:0 chain [chloroplast] + TG backbone [chloroplast] | several | - | - | -
SLIMEr_1304: SLIME reaction | [GL0301] TG(16:0_16:1(7Z)_18:1(9Z)) [plastoglobuli] → FA 16:0 chain [chloroplast] + FA 16:1(7Z) chain [chloroplast] + FA 18:1(9Z) chain [chloroplast] + TG backbone [chloroplast] | several | - | - | -
SLIMEr_1305: SLIME reaction | [GL0301] TG(16:1(7Z)/16:1(7Z)/18:0) [plastoglobuli] → 2 FA 16:1(7Z) chain [chloroplast] + FA 18:0 chain [chloroplast] + TG backbone [chloroplast] | several | - | - | -
SLIMEr_1306: SLIME reaction | [GL0301] TG(16:0/16:0/18:2(9Z,12Z)) [plastoglobuli] → 2 FA 16:0 chain [chloroplast] + FA 18:2(9Z,12Z) chain [chloroplast] + TG backbone [chloroplast] | several | - | - | -
SLIMEr_1308: SLIME reaction | [GL0301] TG(16:0_16:0_18:3(9Z,12Z,15Z)) [plastoglobuli] → 2 FA 16:0 chain [chloroplast] + FA 18:3(9Z,12Z,15Z) chain [chloroplast] + TG backbone [chloroplast] | several | - | - | -
SLIMEr_1309: SLIME reaction | [GL0301] TG(16:0_16:2(7Z,10Z)_18:1(9Z)) [plastoglobuli] → FA 16:0 chain [chloroplast] + FA 16:2(7Z,10Z) chain [chloroplast] + FA 18:1(9Z) chain [chloroplast] + TG backbone [chloroplast] | several | - | - | -
SLIMEr_1310: SLIME reaction | [GL0301] TG(16:0_16:1(7Z)_18:2(9Z,12Z)) [plastoglobuli] → FA 16:0 chain [chloroplast] + FA 16:1(7Z) chain [chloroplast] + FA 18:2(9Z,12Z) chain [chloroplast] + TG backbone [chloroplast] | several | - | - | -
SLIMEr_1311: SLIME reaction | [GL0301] TG(16:1(7Z)_16:1(7Z)_18:1(9Z)) [plastoglobuli] → 2 FA 16:1(7Z) chain [chloroplast] + FA 18:1(9Z) chain [chloroplast] + TG backbone [chloroplast] | several | - | - | -
SLIMEr_1312: SLIME reaction | [GL0301] TG(16:1(7Z)/16:2(7Z,10Z)/18:0) [plastoglobuli] → FA 16:1(7Z) chain [chloroplast] + FA 16:2(7Z,10Z) chain [chloroplast] + FA 18:0 chain [chloroplast] + TG backbone [chloroplast] | several | - | - | -
SLIMEr_1313: SLIME reaction | [GL0301] TG(18:2(9Z,12Z)/16:2(7Z,10Z)/16:0) [plastoglobuli] → FA 16:0 chain [chloroplast] + FA 16:2(7Z,10Z) chain [chloroplast] + FA 18:2(9Z,12Z) chain [chloroplast] + TG backbone [chloroplast] | several | - | - | -
SLIMEr_1314: SLIME reaction | [GL0301] TG(16:0_16:1(7Z)_18:3(9Z,12Z,15Z)) [plastoglobuli] → FA 16:0 chain [chloroplast] + FA 16:1(7Z) chain [chloroplast] + FA 18:3(9Z,12Z,15Z) chain [chloroplast] + TG backbone [chloroplast] | several | - | - | -
SLIMEr_1315: SLIME reaction | [GL0301] TG(16:1(7Z)_16:2(7Z,10Z)_18:1(9Z)) [plastoglobuli] → FA 16:1(7Z) chain [chloroplast] + FA 16:2(7Z,10Z) chain [chloroplast] + FA 18:1(9Z) chain [chloroplast] + TG backbone [chloroplast] | several | - | - | -
SLIMEr_1316: SLIME reaction | [GL0301] TG(16:1(7Z)_16:1(7Z)_18:2(9Z,12Z)) [plastoglobuli] → 2 FA 16:1(7Z) chain [chloroplast] + FA 18:2(9Z,12Z) chain [chloroplast] + TG backbone [chloroplast] | several | - | - | -
SLIMEr_1317: SLIME reaction | [GL0301] TG(18:1(9Z)/16:0/16:3(7Z,10Z,13Z)) [plastoglobuli] → FA 16:0 chain [chloroplast] + FA 16:3(7Z,10Z,13Z) chain [chloroplast] + FA 18:1(9Z) chain [chloroplast] + TG backbone [chloroplast] | several | - | - | -
SLIMEr_1318: SLIME reaction | [GL0301] TG(16:2(7Z,10Z)/16:2(7Z,10Z)/18:0) [plastoglobuli] → 2 FA 16:2(7Z,10Z) chain [chloroplast] + FA 18:0 chain [chloroplast] + TG backbone [chloroplast] | several | - | - | -
SLIMEr_1319: SLIME reaction | [GL0301] TG(18:2(9Z,12Z)/16:3(7Z,10Z,13Z)/16:0) [plastoglobuli] → FA 16:0 chain [chloroplast] + FA 16:3(7Z,10Z,13Z) chain [chloroplast] + FA 18:2(9Z,12Z) chain [chloroplast] + TG backbone [chloroplast] | several | - | - | -
SLIMEr_1320: SLIME reaction | [GL0301] TG(16:0_16:2(7Z,10Z)_18:3(9Z,12Z,15Z)) [plastoglobuli] → FA 16:0 chain [chloroplast] + FA 16:2(7Z,10Z) chain [chloroplast] + FA 18:3(9Z,12Z,15Z) chain [chloroplast] + TG backbone [chloroplast] | several | - | - | -
SLIMEr_1321: SLIME reaction | [GL0301] TG(16:1(7Z)_16:2(7Z,10Z)_18:2(9Z,12Z)) [plastoglobuli] → FA 16:1(7Z) chain [chloroplast] + FA 16:2(7Z,10Z) chain [chloroplast] + FA 18:2(9Z,12Z) chain [chloroplast] + TG backbone [chloroplast] | several | - | - | -
SLIMEr_1322: SLIME reaction | [GL0301] TG(16:2(7Z,10Z)_16:2(7Z,10Z)_18:1(9Z)) [plastoglobuli] → 2 FA 16:2(7Z,10Z) chain [chloroplast] + FA 18:1(9Z) chain [chloroplast] + TG backbone [chloroplast] | several | - | - | -
SLIMEr_1323: SLIME reaction | [GL0301] TG(18:1(9Z)/16:1(7Z)/16:3(7Z,10Z,13Z)) [plastoglobuli] → FA 16:1(7Z) chain [chloroplast] + FA 16:3(7Z,10Z,13Z) chain [chloroplast] + FA 18:1(9Z) chain [chloroplast] + TG backbone [chloroplast] | several | - | - | -
SLIMEr_1324: SLIME reaction | [GL0301] TG(16:2(7Z,10Z)/16:3(7Z,10Z,13Z)/18:0) [plastoglobuli] → FA 16:2(7Z,10Z) chain [chloroplast] + FA 16:3(7Z,10Z,13Z) chain [chloroplast] + FA 18:0 chain [chloroplast] + TG backbone [chloroplast] | several | - | - | -
SLIMEr_1325: SLIME reaction | [GL0301] TG(16:1(7Z)/16:1(7Z)/18:3(9Z,12Z,15Z)) [plastoglobuli] → 2 FA 16:1(7Z) chain [chloroplast] + FA 18:3(9Z,12Z,15Z) chain [chloroplast] + TG backbone [chloroplast] | several | - | - | -
SLIMEr_1326: SLIME reaction | [GL0301] TG(16:0_16:3(7Z,10Z,13Z)_18:3(9Z,12Z,15Z)) [plastoglobuli] → FA 16:0 chain [chloroplast] + FA 16:3(7Z,10Z,13Z) chain [chloroplast] + FA 18:3(9Z,12Z,15Z) chain [chloroplast] + TG backbone [chloroplast] | several | - | - | -
SLIMEr_1327: SLIME reaction | [GL0301] TG(16:1(7Z)_16:3(7Z,10Z,13Z)_18:2(9Z,12Z)) [plastoglobuli] → FA 16:1(7Z) chain [chloroplast] + FA 16:3(7Z,10Z,13Z) chain [chloroplast] + FA 18:2(9Z,12Z) chain [chloroplast] + TG backbone [chloroplast] | several | - | - | -
SLIMEr_1328: SLIME reaction | [GL0301] TG(16:1(7Z)_16:2(7Z,10Z)_18:3(9Z,12Z,15Z)) [plastoglobuli] → FA 16:1(7Z) chain [chloroplast] + FA 16:2(7Z,10Z) chain [chloroplast] + FA 18:3(9Z,12Z,15Z) chain [chloroplast] + TG backbone [chloroplast] | several | - | - | -
SLIMEr_1329: SLIME reaction | [GL0301] TG(16:2(7Z,10Z)_16:2(7Z,10Z)_18:2(9Z,12Z)) [plastoglobuli] → 2 FA 16:2(7Z,10Z) chain [chloroplast] + FA 18:2(9Z,12Z) chain [chloroplast] + TG backbone [chloroplast] | several | - | - | -
SLIMEr_1330: SLIME reaction | [GL0301] TG(16:2(7Z,10Z)_16:3(7Z,10Z,13Z)_18:1(9Z)) [plastoglobuli] → FA 16:2(7Z,10Z) chain [chloroplast] + FA 16:3(7Z,10Z,13Z) chain [chloroplast] + FA 18:1(9Z) chain [chloroplast] + TG backbone [chloroplast] | several | - | - | -
SLIMEr_1331: SLIME reaction | [GL0301] TG(18:3(9Z,12Z,15Z)/16:3(7Z,10Z,13Z)/16:1(7Z)) [plastoglobuli] → FA 16:1(7Z) chain [chloroplast] + FA 16:3(7Z,10Z,13Z) chain [chloroplast] + FA 18:3(9Z,12Z,15Z) chain [chloroplast] + TG backbone [chloroplast] | several | - | - | -
SLIMEr_1332: SLIME reaction | [GL0301] TG(16:2(7Z,10Z)_16:3(7Z,10Z,13Z)_18:2(9Z,12Z)) [plastoglobuli] → FA 16:2(7Z,10Z) chain [chloroplast] + FA 16:3(7Z,10Z,13Z) chain [chloroplast] + FA 18:2(9Z,12Z) chain [chloroplast] + TG backbone [chloroplast] | several | - | - | -
SLIMEr_1333: SLIME reaction | [GL0301] TG(16:2(7Z,10Z)_16:2(7Z,10Z)_18:3(9Z,12Z,15Z)) [plastoglobuli] → 2 FA 16:2(7Z,10Z) chain [chloroplast] + FA 18:3(9Z,12Z,15Z) chain [chloroplast] + TG backbone [chloroplast] | several | - | - | -
SLIMEr_1334: SLIME reaction | [GL0301] TG(16:2(7Z,10Z)_16:3(7Z,10Z,13Z)_18:3(9Z,12Z,15Z)) [plastoglobuli] → FA 16:2(7Z,10Z) chain [chloroplast] + FA 16:3(7Z,10Z,13Z) chain [chloroplast] + FA 18:3(9Z,12Z,15Z) chain [chloroplast] + TG backbone [chloroplast] | several | - | - | -
SLIMEr_1335: SLIME reaction | [GL0301] TG(18:2(9Z,12Z)/16:3(7Z,10Z,13Z)/16:3(7Z,10Z,13Z)) [plastoglobuli] → 2 FA 16:3(7Z,10Z,13Z) chain [chloroplast] + FA 18:2(9Z,12Z) chain [chloroplast] + TG backbone [chloroplast] | several | - | - | -
SLIMEr_1336: SLIME reaction | [GL0301] TG(18:3(9Z,12Z,15Z)/16:3(7Z,10Z,13Z)/16:3(7Z,10Z,13Z)) [plastoglobuli] → 2 FA 16:3(7Z,10Z,13Z) chain [chloroplast] + FA 18:3(9Z,12Z,15Z) chain [chloroplast] + TG backbone [chloroplast] | several | - | - | -
SLIMEr_1339: SLIME reaction | [GL0301] TG(18:1(9Z)/16:0/18:0) [plastoglobuli] → FA 16:0 chain [chloroplast] + FA 18:0 chain [chloroplast] + FA 18:1(9Z) chain [chloroplast] + TG backbone [chloroplast] | several | - | - | -
SLIMEr_1343: SLIME reaction | [GL0301] TG(18:1(9Z)/16:1(7Z)/18:0) [plastoglobuli] → FA 16:1(7Z) chain [chloroplast] + FA 18:0 chain [chloroplast] + FA 18:1(9Z) chain [chloroplast] + TG backbone [chloroplast] | several | - | - | -
SLIMEr_1345: SLIME reaction | [GL0301] TG(18:1(9Z)/16:0/18:1(9Z)) [plastoglobuli] → FA 16:0 chain [chloroplast] + 2 FA 18:1(9Z) chain [chloroplast] + TG backbone [chloroplast] | several | - | - | -
SLIMEr_1348: SLIME reaction | [GL0301] TG(16:0_18:1(9Z)_18:2(9Z,12Z)) [plastoglobuli] → FA 16:0 chain [chloroplast] + FA 18:1(9Z) chain [chloroplast] + FA 18:2(9Z,12Z) chain [chloroplast] + TG backbone [chloroplast] | several | - | - | -
SLIMEr_1350: SLIME reaction | [GL0301] TG(16:0/18:3(9Z,12Z,15Z)/18:0) [plastoglobuli] → FA 16:0 chain [chloroplast] + FA 18:0 chain [chloroplast] + FA 18:3(9Z,12Z,15Z) chain [chloroplast] + TG backbone [chloroplast] | several | - | - | -
SLIMEr_1351: SLIME reaction | [GL0301] TG(18:1(9Z)/16:2(7Z,10Z)/18:0) [plastoglobuli] → FA 16:2(7Z,10Z) chain [chloroplast] + FA 18:0 chain [chloroplast] + FA 18:1(9Z) chain [chloroplast] + TG backbone [chloroplast] | several | - | - | -
SLIMEr_1352: SLIME reaction | [GL0301] TG(18:2(9Z,12Z)/16:1(7Z)/18:0) [plastoglobuli] → FA 16:1(7Z) chain [chloroplast] + FA 18:0 chain [chloroplast] + FA 18:2(9Z,12Z) chain [chloroplast] + TG backbone [chloroplast] | several | - | - | -
SLIMEr_1353: SLIME reaction | [GL0301] TG(18:1(9Z)/16:1(7Z)/18:1(9Z)) [plastoglobuli] → FA 16:1(7Z) chain [chloroplast] + 2 FA 18:1(9Z) chain [chloroplast] + TG backbone [chloroplast] | several | - | - | -
SLIMEr_1355: SLIME reaction | [GL0301] TG(18:2(9Z,12Z)/18:2(9Z,12Z)/16:0) [plastoglobuli] → FA 16:0 chain [chloroplast] + 2 FA 18:2(9Z,12Z) chain [chloroplast] + TG backbone [chloroplast] | several | - | - | -
SLIMEr_1357: SLIME reaction | [GL0301] TG(16:1(7Z)_18:1(9Z)_18:2(9Z,12Z)) [plastoglobuli] → FA 16:1(7Z) chain [chloroplast] + FA 18:1(9Z) chain [chloroplast] + FA 18:2(9Z,12Z) chain [chloroplast] + TG backbone [chloroplast] | several | - | - | -
SLIMEr_1358: SLIME reaction | [GL0301] TG(18:2(9Z,12Z)/16:2(7Z,10Z)/18:0) [plastoglobuli] → FA 16:2(7Z,10Z) chain [chloroplast] + FA 18:0 chain [chloroplast] + FA 18:2(9Z,12Z) chain [chloroplast] + TG backbone [chloroplast] | several | - | - | -
SLIMEr_1359: SLIME reaction | [GL0301] TG(16:0_18:1(9Z)_18:3(9Z,12Z,15Z)) [plastoglobuli] → FA 16:0 chain [chloroplast] + FA 18:1(9Z) chain [chloroplast] + FA 18:3(9Z,12Z,15Z) chain [chloroplast] + TG backbone [chloroplast] | several | - | - | -
SLIMEr_1360: SLIME reaction | [GL0301] TG(18:1(9Z)/16:2(7Z,10Z)/18:1(9Z)) [plastoglobuli] → FA 16:2(7Z,10Z) chain [chloroplast] + 2 FA 18:1(9Z) chain [chloroplast] + TG backbone [chloroplast] | several | - | - | -
SLIMEr_1362: SLIME reaction | [GL0301] TG(16:0_18:2(9Z,12Z)_18:3(9Z,12Z,15Z)) [plastoglobuli] → FA 16:0 chain [chloroplast] + FA 18:2(9Z,12Z) chain [chloroplast] + FA 18:3(9Z,12Z,15Z) chain [chloroplast] + TG backbone [chloroplast] | several | - | - | -
SLIMEr_1363: SLIME reaction | [GL0301] TG(16:1(7Z)_18:2(9Z,12Z)_18:2(9Z,12Z)) [plastoglobuli] → FA 16:1(7Z) chain [chloroplast] + 2 FA 18:2(9Z,12Z) chain [chloroplast] + TG backbone [chloroplast] | several | - | - | -
SLIMEr_1364: SLIME reaction | [GL0301] TG(16:2(7Z,10Z)_18:1(9Z)_18:2(9Z,12Z)) [plastoglobuli] → FA 16:2(7Z,10Z) chain [chloroplast] + FA 18:1(9Z) chain [chloroplast] + FA 18:2(9Z,12Z) chain [chloroplast] + TG backbone [chloroplast] | several | - | - | -
SLIMEr_1365: SLIME reaction | [GL0301] TG(18:2(9Z,12Z)/16:3(7Z,10Z,13Z)/18:0) [plastoglobuli] → FA 16:3(7Z,10Z,13Z) chain [chloroplast] + FA 18:0 chain [chloroplast] + FA 18:2(9Z,12Z) chain [chloroplast] + TG backbone [chloroplast] | several | - | - | -
SLIMEr_1366: SLIME reaction | [GL0301] TG(18:3(9Z,12Z,15Z)/16:2(7Z,10Z)/18:0) [plastoglobuli] → FA 16:2(7Z,10Z) chain [chloroplast] + FA 18:0 chain [chloroplast] + FA 18:3(9Z,12Z,15Z) chain [chloroplast] + TG backbone [chloroplast] | several | - | - | -
SLIMEr_1367: SLIME reaction | [GL0301] TG(18:1(9Z)/16:1(7Z)/18:3(9Z,12Z,15Z)) [plastoglobuli] → FA 16:1(7Z) chain [chloroplast] + FA 18:1(9Z) chain [chloroplast] + FA 18:3(9Z,12Z,15Z) chain [chloroplast] + TG backbone [chloroplast] | several | - | - | -
SLIMEr_1369: SLIME reaction | [GL0301] TG(16:0_18:3(9Z,12Z,15Z)_18:3(9Z,12Z,15Z)) [plastoglobuli] → FA 16:0 chain [chloroplast] + 2 FA 18:3(9Z,12Z,15Z) chain [chloroplast] + TG backbone [chloroplast] | several | - | - | -
SLIMEr_1370: SLIME reaction | [GL0301] TG(16:1(7Z)_18:2(9Z,12Z)_18:3(9Z,12Z,15Z)) [plastoglobuli] → FA 16:1(7Z) chain [chloroplast] + FA 18:2(9Z,12Z) chain [chloroplast] + FA 18:3(9Z,12Z,15Z) chain [chloroplast] + TG backbone [chloroplast] | several | - | - | -
SLIMEr_1371: SLIME reaction | [GL0301] TG(16:2(7Z,10Z)_18:2(9Z,12Z)_18:2(9Z,12Z)) [plastoglobuli] → FA 16:2(7Z,10Z) chain [chloroplast] + 2 FA 18:2(9Z,12Z) chain [chloroplast] + TG backbone [chloroplast] | several | - | - | -
SLIMEr_1372: SLIME reaction | [GL0301] TG(16:3(7Z,10Z,13Z)_18:1(9Z)_18:2(9Z,12Z)) [plastoglobuli] → FA 16:3(7Z,10Z,13Z) chain [chloroplast] + FA 18:1(9Z) chain [chloroplast] + FA 18:2(9Z,12Z) chain [chloroplast] + TG backbone [chloroplast] | several | - | - | -
SLIMEr_1373: SLIME reaction | [GL0301] TG(18:3(9Z,12Z,15Z)/16:3(7Z,10Z,13Z)/18:0) [plastoglobuli] → FA 16:3(7Z,10Z,13Z) chain [chloroplast] + FA 18:0 chain [chloroplast] + FA 18:3(9Z,12Z,15Z) chain [chloroplast] + TG backbone [chloroplast] | several | - | - | -
SLIMEr_1374: SLIME reaction | [GL0301] TG(16:2(7Z,10Z)_18:1(9Z)_18:3(9Z,12Z,15Z)) [plastoglobuli] → FA 16:2(7Z,10Z) chain [chloroplast] + FA 18:1(9Z) chain [chloroplast] + FA 18:3(9Z,12Z,15Z) chain [chloroplast] + TG backbone [chloroplast] | several | - | - | -
SLIMEr_1375: SLIME reaction | [GL0301] TG(18:3(9Z,12Z,15Z)/18:3(9Z,12Z,15Z)/16:1(7Z)) [plastoglobuli] → FA 16:1(7Z) chain [chloroplast] + 2 FA 18:3(9Z,12Z,15Z) chain [chloroplast] + TG backbone [chloroplast] | several | - | - | -
SLIMEr_1376: SLIME reaction | [GL0301] TG(16:2(7Z,10Z)_18:2(9Z,12Z)_18:3(9Z,12Z,15Z)) [plastoglobuli] → FA 16:2(7Z,10Z) chain [chloroplast] + FA 18:2(9Z,12Z) chain [chloroplast] + FA 18:3(9Z,12Z,15Z) chain [chloroplast] + TG backbone [chloroplast] | several | - | - | -
SLIMEr_1377: SLIME reaction | [GL0301] TG(16:3(7Z,10Z,13Z)_18:2(9Z,12Z)_18:2(9Z,12Z)) [plastoglobuli] → FA 16:3(7Z,10Z,13Z) chain [chloroplast] + 2 FA 18:2(9Z,12Z) chain [chloroplast] + TG backbone [chloroplast] | several | - | - | -
SLIMEr_1378: SLIME reaction | [GL0301] TG(18:3(9Z,12Z,15Z)/16:3(7Z,10Z,13Z)/18:1(9Z)) [plastoglobuli] → FA 16:3(7Z,10Z,13Z) chain [chloroplast] + FA 18:1(9Z) chain [chloroplast] + FA 18:3(9Z,12Z,15Z) chain [chloroplast] + TG backbone [chloroplast] | several | - | - | -
SLIMEr_1379: SLIME reaction | [GL0301] TG(16:2(7Z,10Z)_18:3(9Z,12Z,15Z)_18:3(9Z,12Z,15Z)) [plastoglobuli] → FA 16:2(7Z,10Z) chain [chloroplast] + 2 FA 18:3(9Z,12Z,15Z) chain [chloroplast] + TG backbone [chloroplast] | several | - | - | -
SLIMEr_1380: SLIME reaction | [GL0301] TG(16:3(7Z,10Z,13Z)_18:2(9Z,12Z)_18:3(9Z,12Z,15Z)) [plastoglobuli] → FA 16:3(7Z,10Z,13Z) chain [chloroplast] + FA 18:2(9Z,12Z) chain [chloroplast] + FA 18:3(9Z,12Z,15Z) chain [chloroplast] + TG backbone [chloroplast] | several | - | - | -
SLIMEr_1381: SLIME reaction | [GL0301] TG(16:3(7Z,10Z,13Z)_18:3(9Z,12Z,15Z)_18:3(9Z,12Z,15Z)) [plastoglobuli] → FA 16:3(7Z,10Z,13Z) chain [chloroplast] + 2 FA 18:3(9Z,12Z,15Z) chain [chloroplast] + TG backbone [chloroplast] | several | - | - | -
SLIMEr_1394: SLIME reaction | [GL0301] TG(18:1(9Z)/18:2(9Z,12Z)/18:0) [plastoglobuli] → FA 18:0 chain [chloroplast] + FA 18:1(9Z) chain [chloroplast] + FA 18:2(9Z,12Z) chain [chloroplast] + TG backbone [chloroplast] | several | - | - | -
SLIMEr_1402: SLIME reaction | [GL0301] TG(18:2(9Z,12Z)/18:2(9Z,12Z)/18:0) [plastoglobuli] → FA 18:0 chain [chloroplast] + 2 FA 18:2(9Z,12Z) chain [chloroplast] + TG backbone [chloroplast] | several | - | - | -
SLIMEr_1404: SLIME reaction | [GL0301] TG(18:1(9Z)/18:2(9Z,12Z)/18:1(9Z)) [plastoglobuli] → 2 FA 18:1(9Z) chain [chloroplast] + FA 18:2(9Z,12Z) chain [chloroplast] + TG backbone [chloroplast] | several | - | - | -
SLIMEr_1409: SLIME reaction | [GL0301] TG(18:2(9Z,12Z)/18:3(9Z,12Z,15Z)/18:0) [plastoglobuli] → FA 18:0 chain [chloroplast] + FA 18:2(9Z,12Z) chain [chloroplast] + FA 18:3(9Z,12Z,15Z) chain [chloroplast] + TG backbone [chloroplast] | several | - | - | -
SLIMEr_1411: SLIME reaction | [GL0301] TG(18:1(9Z)_18:2(9Z,12Z)_18:2(9Z,12Z)) [plastoglobuli] → FA 18:1(9Z) chain [chloroplast] + 2 FA 18:2(9Z,12Z) chain [chloroplast] + TG backbone [chloroplast] | several | - | - | -
SLIMEr_1415: SLIME reaction | [GL0301] TG(18:3(9Z,12Z,15Z)/18:3(9Z,12Z,15Z)/18:0) [plastoglobuli] → FA 18:0 chain [chloroplast] + 2 FA 18:3(9Z,12Z,15Z) chain [chloroplast] + TG backbone [chloroplast] | several | - | - | -
SLIMEr_1417: SLIME reaction | [GL0301] TG(18:1(9Z)_18:2(9Z,12Z)_18:3(9Z,12Z,15Z)) [plastoglobuli] → FA 18:1(9Z) chain [chloroplast] + FA 18:2(9Z,12Z) chain [chloroplast] + FA 18:3(9Z,12Z,15Z) chain [chloroplast] + TG backbone [chloroplast] | several | - | - | -
SLIMEr_1419: SLIME reaction | [GL0301] TG(18:2(9Z,12Z)/18:2(9Z,12Z)/18:2(9Z,12Z)) [plastoglobuli] → 3 FA 18:2(9Z,12Z) chain [chloroplast] + TG backbone [chloroplast] | several | - | - | -
SLIMEr_1421: SLIME reaction | [GL0301] TG(18:3(9Z,12Z,15Z)/18:3(9Z,12Z,15Z)/18:1(9Z)) [plastoglobuli] → FA 18:1(9Z) chain [chloroplast] + 2 FA 18:3(9Z,12Z,15Z) chain [chloroplast] + TG backbone [chloroplast] | several | - | - | -
SLIMEr_1423: SLIME reaction | [GL0301] TG(18:2(9Z,12Z)_18:2(9Z,12Z)_18:3(9Z,12Z,15Z)) [plastoglobuli] → 2 FA 18:2(9Z,12Z) chain [chloroplast] + FA 18:3(9Z,12Z,15Z) chain [chloroplast] + TG backbone [chloroplast] | several | - | - | -
SLIMEr_1425: SLIME reaction | [GL0301] TG(18:2(9Z,12Z)_18:3(9Z,12Z,15Z)_18:3(9Z,12Z,15Z)) [plastoglobuli] → FA 18:2(9Z,12Z) chain [chloroplast] + 2 FA 18:3(9Z,12Z,15Z) chain [chloroplast] + TG backbone [chloroplast] | several | - | - | -
SLIMEr_1427: SLIME reaction | [GL0301] TG(18:3(9Z,12Z,15Z)/18:3(9Z,12Z,15Z)/18:3(9Z,12Z,15Z)) [plastoglobuli] → 3 FA 18:3(9Z,12Z,15Z) chain [chloroplast] + TG backbone [chloroplast] | several | - | - | -
SLIMEr_1628: SLIME reaction | [FA0101] FA 16:1(7Z) [chloroplastMembrane] → FA 16:1(7Z) chain [chloroplast] + fatty acid backbone [chloroplast] | several | - | - | -
SLIMEr_1629: SLIME reaction | [FA0101] FA 16:2(7Z,10Z) [chloroplastMembrane] → FA 16:2(7Z,10Z) chain [chloroplast] + fatty acid backbone [chloroplast] | several | - | - | -
SLIMEr_1630: SLIME reaction | [FA0101] FA 16:3(7Z,10Z,13Z) [chloroplastMembrane] → FA 16:3(7Z,10Z,13Z) chain [chloroplast] + fatty acid backbone [chloroplast] | several | - | - | -
SLIMEr_1631: SLIME reaction | [FA0101] FA 18:2(9Z,12Z) [chloroplastMembrane] → FA 18:2(9Z,12Z) chain [chloroplast] + fatty acid backbone [chloroplast] | several | - | - | -
SLIMEr_1632: SLIME reaction | [FA0101] FA 18:3(9Z,12Z,15Z) [chloroplastMembrane] → FA 18:3(9Z,12Z,15Z) chain [chloroplast] + fatty acid backbone [chloroplast] | several | - | - | -
SLIMEr_269: SLIME reaction | [PR010401] Chlorophyll_a → Chlorophyll backbone + Chlorophyll-a chain + Phytyl chain | chloroplast | - | - | -
SLIMEr_270: SLIME reaction | [PR010401] Chlorophyll_b → Chlorophyll backbone + Chlorophyll-b chain + Phytyl chain | chloroplast | - | - | -